TCA cycle III (animals) in an organism or community that the file does not name
Subsystem of 382_genome (pavan-kumar-s/community_modelling), a genome-scale metabolic model of an organism or community that the file does not name. It holds 23 reactions and 20 genes.

1. (S)-malate:NAD+ oxidoreductase, EC 1.1.1.37
   NAD + L-Malate <=> H+ + NADH + Oxaloacetate  (cytosol)
   Genes: NODE_1_1920427_1919552
   KEGG R00342; MetaNetX MNXR101439

2. acetyl-CoA:oxaloacetate C-acetyltransferase (thioester-hydrolysing), EC 2.3.3.16, 2.3.3.1, 4.1.3.7
   H2O + Acetyl-CoA + Oxaloacetate => H+ + CoA + Citrate  (cytosol)
   Genes: NODE_1_3996750_3995470 or NODE_1_3654592_3655755
   KEGG R00351; MetaNetX MNXR96920

3. citrate hydroxymutase, EC 4.2.1.3, 4.2.1.4
   Citrate <=> Isocitrate  (cytosol)
   Genes: (NODE_1_3422204_3424792 or NODE_2_492966_495638) and NODE_3_21858_23999
   KEGG R01324; MetaNetX MNXR95384

4. Isocitrate:NAD+ oxidoreductase (decarboxylating), EC 1.1.1.87, 1.1.1.286
   NAD + Isocitrate => CO2 + NADH + 2-Oxoglutarate  (cytosol)
   Genes: NODE_1_3368821_3367751
   KEGG R00709; MetaNetX MNXR100782

5. isocitrate hydro-lyase (cis-aconitate-forming), EC 4.2.1.3, 4.2.1.4
   Isocitrate <=> H2O + cis-Aconitate  (cytosol)
   Genes: (NODE_1_3422204_3424792 or NODE_2_492966_495638) and NODE_3_21858_23999
   KEGG R01900; MetaNetX MNXR95387

6. citrate hydro-lyase (cis-aconitate-forming), EC 4.2.1.3, 4.2.1.4
   Citrate <=> H2O + cis-Aconitate  (cytosol)
   Genes: (NODE_1_3422204_3424792 or NODE_2_492966_495638) and NODE_3_21858_23999
   KEGG R01325; MetaNetX MNXR95386

7. isocitrate hydro-lyase (cis-aconitate-forming), EC 4.2.1.3, 4.2.1.4
   D-threo-Isocitric acid <=> H2O + cis-Aconitate  (cytosol)
   Genes: (NODE_1_3422204_3424792 or NODE_2_492966_495638) and NODE_3_21858_23999

8. isocitrate hydro-lyase (cis-aconitate-forming), EC 4.2.1.3, 4.2.1.4
   D-erythro-Isocitric acid <=> H2O + cis-Aconitate  (cytosol)
   Genes: (NODE_1_3422204_3424792 or NODE_2_492966_495638) and NODE_3_21858_23999

9. citrate hydroxymutase, EC 4.2.1.3, 4.2.1.4
   Citrate <=> D-threo-Isocitric acid  (cytosol)
   Genes: (NODE_1_3422204_3424792 or NODE_2_492966_495638) and NODE_3_21858_23999

10. citrate hydroxymutase, EC 4.2.1.3, 4.2.1.4
   Citrate <=> D-erythro-Isocitric acid  (cytosol)
   Genes: (NODE_1_3422204_3424792 or NODE_2_492966_495638) and NODE_3_21858_23999

11. (S)-malate hydro-lyase (fumarate-forming), EC 4.2.1.2
   L-Malate <=> H2O + Fumarate  (cytosol)
   Genes: NODE_1_2952365_2950722 or NODE_1_181514_179871 or NODE_1_179725_178328 or NODE_1_3021253_3019820
   KEGG R01082; MetaNetX MNXR99705

12. fumarate reductase, EC 1.3.5.1
   Fumarate + Menaquinol 8 => Succinate + Menaquinone 8  (cytosol)
   Genes: NODE_1_3032385_3031993 and (NODE_1_3999971_4000684 or NODE_1_3998189_3999952 or NODE_1_3034829_3033183)

13. Succinate:CoA ligase (ADP-forming), EC 6.2.1.5
   ATP + CoA + Succinate <=> Phosphate + ADP + Succinyl-CoA  (cytosol)
   Genes: (NODE_1_4006699_4007565 or NODE_1_2863861_2864730) and (NODE_1_4005533_4006696 or NODE_1_2862679_2863833)
   KEGG R00405; MetaNetX MNXR104635

14. Succinate:CoA ligase (GDP-forming), EC 6.2.1.4
   CoA + GTP + Succinate => Phosphate + GDP + Succinyl-CoA  (cytosol)
   Genes: (NODE_1_4006699_4007565 or NODE_1_2863861_2864730) and (NODE_1_4005533_4006696 or NODE_1_2862679_2863833)
   KEGG R00432; MetaNetX MNXR104637

15. Succinate:CoA ligase (IDP-forming), EC 6.2.1.4
   CoA + Succinate + ITP => Phosphate + Succinyl-CoA + IDP  (cytosol)
   Genes: (NODE_1_4006699_4007565 or NODE_1_2863861_2864730) and (NODE_1_4005533_4006696 or NODE_1_2862679_2863833)
   KEGG R00727; MetaNetX MNXR106654

16. Itaconate:CoA ligase (IDP-forming), EC 6.2.1.4
   H+ + CoA + ITP + Itaconate <=> Phosphate + IDP + Itaconyl-CoA  (cytosol)
   Genes: (NODE_1_4006699_4007565 or NODE_1_2863861_2864730) and (NODE_1_4005533_4006696 or NODE_1_2862679_2863833)
   KEGG R02406; MetaNetX MNXR107487

17. Itaconate:CoA ligase (ADP-forming), EC 6.2.1.5
   H+ + ATP + CoA + Itaconate <=> Phosphate + ADP + Itaconyl-CoA  (cytosol)
   Genes: (NODE_1_4006699_4007565 or NODE_1_2863861_2864730) and (NODE_1_4005533_4006696 or NODE_1_2862679_2863833)
   KEGG R02404; MetaNetX MNXR100884

18. Itaconate:CoA ligase (GDP-forming), EC 6.2.1.4
   H+ + CoA + GTP + Itaconate <=> Phosphate + GDP + Itaconyl-CoA  (cytosol)
   Genes: (NODE_1_4006699_4007565 or NODE_1_2863861_2864730) and (NODE_1_4005533_4006696 or NODE_1_2862679_2863833)
   KEGG R02405; MetaNetX MNXR100883

19. fumarate reductase complex (i.e. FRD, involved in anaerobic respiration, repressed in aerobic respiration), EC 1.3.5.1
   Succinate + Ubiquinone-8 => Fumarate + Ubiquinol-8  (cytosol)
   Genes: NODE_1_3999971_4000684 or NODE_1_3034835_3033189 or NODE_1_3998189_3999952

20. fumarate reductase, EC 1.3.5.1
   Fumarate + 2-Demethylmenaquinol 8 => Succinate + 2-Demethylmenaquinone 8  (cytosol)
   Genes: NODE_1_3032385_3031993 and (NODE_1_3999971_4000684 or NODE_1_3998189_3999952 or NODE_1_3034829_3033183)

21. Succinic dehydrogenase, EC 1.3.5.1
   Succinate + Ubiquinone-6 => Fumarate + Ubiquinol-6  (cytosol)
   Genes: NODE_1_3999971_4000684 or NODE_1_3034835_3033189 or NODE_1_3998189_3999952

22. succinate dehydrogenase (menaquinol 7:0 proton), EC 1.3.5.1
   Fumarate [cytosol] + mql7 [extracellular space] <=> Succinate [cytosol] + Menaquinone 7 [extracellular space]
   Genes: NODE_1_3032385_3031993 and (NODE_1_3999971_4000684 or NODE_1_3998189_3999952 or NODE_1_3034829_3033183)

23. succinate dehydrogenase (methylmenaquinol 7: 0proton), EC 1.3.5.1
   Fumarate [cytosol] + methymenaquinol 7 [extracellular space] => Succinate [cytosol] + methylmenaquinone 7 [extracellular space]
   Genes: NODE_1_3032385_3031993 and (NODE_1_3999971_4000684 or NODE_1_3998189_3999952 or NODE_1_3034829_3033183)

Genes: NODE_1_1920427_1919552, NODE_1_3996750_3995470, NODE_1_3654592_3655755, NODE_1_4006699_4007565, NODE_1_2863861_2864730, NODE_1_4005533_4006696, NODE_1_2862679_2863833, NODE_1_3368821_3367751, NODE_1_2952365_2950722, NODE_1_181514_179871, NODE_1_179725_178328, NODE_1_3021253_3019820, NODE_1_3422204_3424792, NODE_2_492966_495638, NODE_3_21858_23999, NODE_1_3032385_3031993, NODE_1_3999971_4000684, NODE_1_3998189_3999952, NODE_1_3034829_3033183, NODE_1_3034835_3033189